One subsystem of blankName (emilpaulitz/PCM), a genome-scale metabolic model of Synechocystis sp. PCC 6803: 27 reactions and 2 genes.

- H2O + 1,2-dihexadecanoyl-sn-glycerol 3-phosphate -> 1,2-Diacyl-sn-glycerol (dihexadecanoyl, n-C16_0) + Orthophosphate in the cytosol. Phosphatidate phosphatase (n-C16 0) (EC 3.1.3.4), encoded by sll0545.
- 1,2-Diacyl-sn-glycerol (dihexadecanoyl, n-C16_0) + UDP-alpha-D-galactose -> H+ + 1,2-Diacyl-3-beta-D-galactosyl-sn-glycerol (n-C16) + UDP in the cytosol. UDPgalactose 1,2-diacylglycerol 3-beta-D-galactosyltransferase (n-C16 0) (EC 2.4.1.6), encoded by slr1508.
- 1,2-Diacyl-3-beta-D-galactosyl-sn-glycerol (n-C16) + UDP-alpha-D-galactose -> Digalactosyl-diacylglycerol(n-C16) + UDP in the cytosol. digalactosyldiacylglycerol synthase (n-C16 0) (EC 2.4.1.241), encoded by slr1508.
- H2O + 1,2-dihexadec-9-enoyl-sn-glycerol 3-phosphate -> 1,2-Diacyl-sn-glycerol (dihexadec-9-enoyl, n-C16_1) + Orthophosphate in the cytosol. Phosphatidate phosphatase (n-C16 1) (EC 3.1.3.4), encoded by sll0545.
- 1,2-Diacyl-sn-glycerol (dihexadec-9-enoyl, n-C16_1) + UDP-alpha-D-galactose -> H+ + 1,2-Diacyl-3-beta-D-galactosyl-sn-glycerol (n-C16_1) + UDP in the cytosol. UDPgalactose 1,2-diacylglycerol 3-beta-D-galactosyltransferase (n-C16 1) (EC 2.4.1.6), encoded by slr1508.
- 1,2-Diacyl-3-beta-D-galactosyl-sn-glycerol (n-C16_1) + UDP-alpha-D-galactose -> Digalactosyl-diacylglycerol(n-C16_1) + UDP in the cytosol. digalactosyldiacylglycerol synthase (n-C16 1) (EC 2.4.1.241), encoded by slr1508.
- H2O + 1,2-dioctadecanoyl-sn-glycerol 3-phosphate -> 1,2-Diacyl-sn-glycerol (dioctadecanoyl, n-C18_0) + Orthophosphate in the cytosol. Phosphatidate phosphatase (n-C18 0) (EC 3.1.3.4), encoded by sll0545.
- 1,2-Diacyl-sn-glycerol (dioctadecanoyl, n-C18_0) + UDP-alpha-D-galactose -> H+ + 1,2-Diacyl-3-beta-D-galactosyl-sn-glycerol (n-C18_0) + UDP in the cytosol. UDPgalactose 1,2-diacylglycerol 3-beta-D-galactosyltransferase (n-C18 0) (EC 2.4.1.6), encoded by slr1508.
- 1,2-Diacyl-3-beta-D-galactosyl-sn-glycerol (n-C18_0) + UDP-alpha-D-galactose -> Digalactosyl-diacylglycerol(n-C18_0) + UDP in the cytosol. digalactosyldiacylglycerol synthase (n-C18 0) (EC 2.4.1.241), encoded by slr1508.
- H2O + 1,2-dioctadec-11-enoyl-sn-glycerol 3-phosphate -> 1,2-Diacyl-sn-glycerol (dioctadec-11-enoyl, n-C18_1) + Orthophosphate in the cytosol. Phosphatidate phosphatase (n-C18 1) (EC 3.1.3.4), encoded by sll0545.
- 1,2-Diacyl-sn-glycerol (dioctadec-11-enoyl, n-C18_1) + UDP-alpha-D-galactose -> H+ + 1,2-Diacyl-3-beta-D-galactosyl-sn-glycerol (n-C18_1) + UDP in the cytosol. UDPgalactose 1,2-diacylglycerol 3-beta-D-galactosyltransferase (n-C18 1) (EC 2.4.1.6), encoded by slr1508.
- 1,2-Diacyl-3-beta-D-galactosyl-sn-glycerol (n-C18_1) + UDP-alpha-D-galactose -> Digalactosyl-diacylglycerol(n-C18_1) + UDP in the cytosol. digalactosyldiacylglycerol synthase (n-C18 1) (EC 2.4.1.241), encoded by slr1508.
- H2O + 1,2-dioctadec-9-enoyl-sn-glycerol 3-phosphate -> 1,2-Diacyl-sn-glycerol (dioctadec-9-enoyl, n-C18_1) + Orthophosphate in the cytosol. Phosphatidate phosphatase (n-C18 1) (EC 3.1.3.4), encoded by sll0545.
- 1,2-Diacyl-sn-glycerol (dioctadec-9-enoyl, n-C18_1) + UDP-alpha-D-galactose -> H+ + 1,2-Diacyl-3-beta-D-galactosyl-sn-glycerol (n-C18_1) + UDP in the cytosol. UDPgalactose 1,2-diacylglycerol 3-beta-D-galactosyltransferase (n-C18 1) (EC 2.4.1.6), encoded by slr1508.
- 1,2-Diacyl-3-beta-D-galactosyl-sn-glycerol (n-C18_1) + UDP-alpha-D-galactose -> Digalactosyl-diacylglycerol(n-C18_1) + UDP in the cytosol. digalactosyldiacylglycerol synthase (n-C18 1) (EC 2.4.1.241), encoded by slr1508.
- H2O + 1,2-dioctadec-9-12-dienoyl-sn-glycerol 3-phosphate -> 1,2-Diacyl-sn-glycerol (dioctadec-9-12-dienoyl, n-C18_2) + Orthophosphate in the cytosol. Phosphatidate phosphatase (n-C18 2) (EC 3.1.3.4), encoded by sll0545.
- 1,2-Diacyl-sn-glycerol (dioctadec-9-12-dienoyl, n-C18_2) + UDP-alpha-D-galactose -> H+ + 1,2-Diacyl-3-beta-D-galactosyl-sn-glycerol (n-C18_2) + UDP in the cytosol. UDPgalactose 1,2-diacylglycerol 3-beta-D-galactosyltransferase (n-C18 2) (EC 2.4.1.6), encoded by slr1508.
- 1,2-Diacyl-3-beta-D-galactosyl-sn-glycerol (n-C18_2) + UDP-alpha-D-galactose -> Digalactosyl-diacylglycerol(n-C18_2) + UDP in the cytosol. digalactosyldiacylglycerol synthase (n-C18 2) (EC 2.4.1.241), encoded by slr1508.
- H2O + 1,2-dioctadec-6-9-12-trienoyl-sn-glycerol 3-phosphate -> 1,2-Diacyl-sn-glycerol (dioctadec-6-9-12-trienoyl, n-C18_3) + Orthophosphate in the cytosol. Phosphatidate phosphatase (n-C18 3) (EC 3.1.3.4), encoded by sll0545.
- 1,2-Diacyl-sn-glycerol (dioctadec-6-9-12-trienoyl, n-C18_3) + UDP-alpha-D-galactose -> H+ + 1,2-Diacyl-3-beta-D-galactosyl-sn-glycerol (n-C18_3) + UDP in the cytosol. UDPgalactose 1,2-diacylglycerol 3-beta-D-galactosyltransferase (n-C18 3) (EC 2.4.1.6), encoded by slr1508.
- 1,2-Diacyl-3-beta-D-galactosyl-sn-glycerol (n-C18_3) + UDP-alpha-D-galactose -> Digalactosyl-diacylglycerol(n-C18_3) + UDP in the cytosol. digalactosyldiacylglycerol synthase (n-C18 3) (EC 2.4.1.241), encoded by slr1508.
- H2O + 1,2-dioctadec-9-12-15-trienoyl-sn-glycerol 3-phosphate -> 1,2-Diacyl-sn-glycerol (dioctadec-9-12-15-trienoyl, n-C18_3) + Orthophosphate in the cytosol. Phosphatidate phosphatase (n-C18 3) (EC 3.1.3.4), encoded by sll0545.
- 1,2-Diacyl-sn-glycerol (dioctadec-9-12-15-trienoyl, n-C18_3) + UDP-alpha-D-galactose -> H+ + 1,2-Diacyl-3-beta-D-galactosyl-sn-glycerol (n-C18_3) + UDP in the cytosol. UDPgalactose 1,2-diacylglycerol 3-beta-D-galactosyltransferase (n-C18 3) (EC 2.4.1.6), encoded by slr1508.
- 1,2-Diacyl-3-beta-D-galactosyl-sn-glycerol (n-C18_3) + UDP-alpha-D-galactose -> Digalactosyl-diacylglycerol(n-C18_3) + UDP in the cytosol. digalactosyldiacylglycerol synthase (n-C18 3) (EC 2.4.1.241), encoded by slr1508.
- H2O + 1,2-dioctadec-6-9-12-15-tetraenoyl-sn-glycerol 3-phosphate -> 1,2-Diacyl-sn-glycerol (dioctadec-6-9-12-15-tetraenoyl, n-C18_4) + Orthophosphate in the cytosol. Phosphatidate phosphatase (n-C18 4) (EC 3.1.3.4), encoded by sll0545.
- 1,2-Diacyl-sn-glycerol (dioctadec-6-9-12-15-tetraenoyl, n-C18_4) + UDP-alpha-D-galactose -> H+ + 1,2-Diacyl-3-beta-D-galactosyl-sn-glycerol (n-C18_4) + UDP in the cytosol. UDPgalactose 1,2-diacylglycerol 3-beta-D-galactosyltransferase (n-C18 4) (EC 2.4.1.6), encoded by slr1508.
- 1,2-Diacyl-3-beta-D-galactosyl-sn-glycerol (n-C18_4) + UDP-alpha-D-galactose -> Digalactosyl-diacylglycerol(n-C18_4) + UDP in the cytosol. digalactosyldiacylglycerol synthase (n-C18 4) (EC 2.4.1.241), encoded by slr1508.

Genes: slr1508, sll0545

Subsystem: Galactolipids metabolism